Cardiolipin Biosynthesis CL(i-12:0/i-15:0/i-20:0/i-20:0) (SMP0052297, PW053205)

Organism: Homo sapiens
Category: Disease

Summary:
Cardiolipin (CL) is an important component of the inner mitochondrial membrane where it constitutes about 20% of the total lipid composition. It is essential for the optimal function of numerous enzymes that are involved in mitochondrial energy metabolism. (Wikipedia) Cardiolipin biosynthesis occurs mainly in the mitochondria, but there also exists an alternative synthesis route for CDP-diacylglycerol that takes place in the endoplasmic reticulum. This second route may supplement this pathway. All membrane-localized enzymes are coloured dark green in the image. First, dihydroxyacetone phosphate (or glycerone phosphate) from glycolysis is used by the cytosolic enzyme glycerol-3-phosphate dehydrogenase [NAD(+)] to synthesize sn-glycerol 3-phosphate. Second, the mitochondrial outer membrane enzyme glycerol-3-phosphate acyltransferase esterifies an acyl-group to the sn-1 position of sn-glycerol 3-phosphate to form 1-acyl-sn-glycerol 3-phosphate (lysophosphatidic acid or LPA). Third, the enzyme 1-acyl-sn-glycerol-3-phosphate acyltransferase converts LPA into phosphatidic acid (PA or 1,2-diacyl-sn-glycerol 3-phosphate) by esterifying an acyl-group to the sn-2 position of the glycerol backbone. PA is then transferred to the inner mitochondrial membrane to continue cardiolipin synthesis. Fourth, magnesium-dependent phosphatidate cytidylyltransferase catalyzes the conversion of PA into CDP-diacylglycerol. Fifth, CDP-diacylglycerol--glycerol-3-phosphate 3-phosphatidyltransferase synthesizes phosphatidylglycerophosphate (PGP). Sixth, phosphatidylglycerophosphatase and protein-tyrosine phosphatase dephosphorylates PGP to form phosphatidylglycerol (PG). Last, cardiolipin synthase catalyzes the synthesis of cardiolipin by transferring a phosphatidyl group from a second CDP-diacylglycerol to PG. It requires a divalent metal cation cofactor. Newly synthesized cardiolipins undergo remodeling, a process carried out by the enzyme tafazzin. A mutated tafazzin gene disrupts this post-synthetic remodeling and causes Barth syndrome (BTHS), an X-linked human disease (PMID: 16973164). BTHS patients seem to lack acyl specificity and consequently, many potential cardiolipin species can exist (PMID: 16226238).

Reactions:
1. NADH + Dihydroxyacetone phosphate + Hydrogen Ion => NAD + Glycerol 3-phosphate; catalyst: Glycerol-3-phosphate dehydrogenase [NAD(+)], cytoplasmic (GPD1)
2. Isododecanoyl-CoA + Glycerol 3-phosphate => Coenzyme A + LPA(i-12:0/0:0); catalyst: Glycerol-3-phosphate acyltransferase 1, mitochondrial (GPAM)
3. LPA(i-12:0/0:0) + Isopentadecanoyl-CoA => Coenzyme A + PA(i-12:0/i-15:0); catalyst: 1-acyl-sn-glycerol-3-phosphate acyltransferase epsilon (AGPAT5)
4. Cytidine triphosphate + PA(i-12:0/i-15:0) => Pyrophosphate + CDP-DG(i-12:0/i-15:0); catalyst: Phosphatidate cytidylyltransferase 2 (CDS2); EC 2.7.7.41
5. Glycerol 3-phosphate + CDP-DG(i-12:0/i-15:0) => PGP(i-12:0/i-15:0) + Cytidine monophosphate; catalyst: CDP-diacylglycerol--glycerol-3-phosphate 3-phosphatidyltransferase, mitochondrial (PGS1); EC 2.7.8.5
6. PGP(i-12:0/i-15:0) + Water => PG(i-12:0/i-15:0) + Phosphate; catalyst: Phosphatidylglycerophosphatase and protein-tyrosine phosphatase 1 (PTPMT1)
7. CDP-DG(i-20:0/i-20:0) + PG(i-12:0/i-15:0) => Cytidine monophosphate + CL(i-12:0/i-15:0/i-20:0/i-20:0); catalyst: Cardiolipin synthase (CRLS1)

Linked pathways:
Glycolysis via Dihydroxyacetone phosphate

Proteins:
Phosphatidate cytidylyltransferase 2 (CDS2, O95674); Cardiolipin synthase (CRLS1, Q9UJA2); CDP-diacylglycerol--glycerol-3-phosphate 3-phosphatidyltransferase, mitochondrial (PGS1, Q32NB8); Glycerol-3-phosphate acyltransferase 1, mitochondrial (GPAM, Q9HCL2); Glycerol-3-phosphate dehydrogenase [NAD(+)], cytoplasmic (GPD1, P21695); Phosphatidylglycerophosphatase and protein-tyrosine phosphatase 1 (PTPMT1, Q8WUK0); 1-acyl-sn-glycerol-3-phosphate acyltransferase epsilon (AGPAT5, Q9NUQ2)

Metabolites:
CDP-DG(i-12:0/i-15:0); CDP-DG(i-20:0/i-20:0); CL(i-12:0/i-15:0/i-20:0/i-20:0); Coenzyme A; Cytidine monophosphate; Cytidine triphosphate; Dihydroxyacetone phosphate; Glycerol 3-phosphate; Hydrogen Ion; Isododecanoyl-CoA; Isopentadecanoyl-CoA; LPA(i-12:0/0:0); NAD; NADH; PA(i-12:0/i-15:0); PG(i-12:0/i-15:0); PGP(i-12:0/i-15:0); Phosphate; Pyrophosphate; Water

References:
PMID 16678169, PMID 21173190, PMID 22409430, PMID 18238778, PMID 16460752, PMID 24549054, PMID 7772607, PMID 14702039, PMID 17974005